A KEGG organism pathway
Organism: Pelecanus crispus (Dalmatian pelican) (Eukaryotes > Animals > Birds > other Neoaves) (part 8 of 11)
Projected from a reference pathway through KEGG orthologs, so not all of it need apply to this organism.

## Further reactions
* (GlcN)1 (Ino(acyl)-P)1 (Man)4 (EtN)1 (P)1 <=> (GlcN)1 (Ino(acyl)-P)1 (Man)4 (EtN)2 (P)2. Phosphatidylethanolamine + G00140 <=> 1,2-Diacyl-sn-glycerol + G00141 (R05923, EC 2.7.-.-). Catalysed by GPI ethanolamine phosphate transferase 2/3 subunit F: PIGF; GPI ethanolamine phosphate transferase 3 subunit O: 104031596.
* (GlcN)1 (Ino(acyl)-P)1 (Man)4 (EtN)2 (P)2 <=> (GlcN)1 (Ino(acyl)-P)1 (Man)4 (EtN)3 (P)3. Phosphatidylethanolamine + G00141 <=> 1,2-Diacyl-sn-glycerol + G00151 (R05924, EC 2.7.-.-). Catalysed by GPI ethanolamine phosphate transferase 2/3 subunit F: PIGF; ethanolamine phosphate transferase 2 subunit G: PIGG.
* 2-Polyprenyl-6-methoxyphenol <=> 2-Polyprenyl-6-methoxy-1,4-benzoquinone. 2-Polyprenyl-6-methoxyphenol + Oxygen <=> 2-Polyprenyl-6-methoxy-1,4-benzoquinone + H2O (R08773, EC 1.14.13.-). Catalysed by 4-hydroxy-3-polyprenylbenzoate 5-hydroxylase / 2-methoxy-6-polyprenylphenol 4-hydroxylase: COQ6.
* 2-Polyprenyl-6-methoxy-1,4-benzoquinone <=> 2-Polyprenyl-3-methyl-6-methoxy-1,4-benzoquinone. 2-Polyprenyl-6-methoxy-1,4-benzoquinone + S-Adenosyl-L-methionine <=> 2-Polyprenyl-3-methyl-6-methoxy-1,4-benzoquinone + S-Adenosyl-L-homocysteine (R08774). Catalysed by 2-methoxy-6-polyprenyl-1,4-benzoquinol methylase: COQ5.
* 2-Polyprenyl-3-methyl-6-methoxy-1,4-benzoquinone <=> 2-Polyprenyl-3-methyl-5-hydroxy-6-methoxy-1,4-benzoquinone. 2-Polyprenyl-3-methyl-6-methoxy-1,4-benzoquinone + Reduced acceptor + Oxygen <=> 2-Polyprenyl-3-methyl-5-hydroxy-6-methoxy-1,4-benzoquinone + Acceptor + H2O (R08775, EC 1.14.13.-). Catalysed by 3-demethoxyubiquinol 3-hydroxylase: COQ7.
* UDP-glucose <=> D-Glucose 1-phosphate. UDP-glucose + H2O <=> UMP + D-Glucose 1-phosphate (R00287, EC 3.6.1.9). Catalysed by ectonucleotide pyrophosphatase/phosphodiesterase family member 1/3: ENPP1, ENPP3.
* Sucrose <=> D-Glucose + D-Fructose. Sucrose + H2O <=> D-Fructose + D-Glucose (R00801, EC 3.2.1.20). Catalysed by lysosomal alpha-glucosidase: GAA (104038052); neutral alpha-glucosidase C: GANC (104030074).
* D-Glucose 1-phosphate <=> alpha-D-Glucose 1,6-bisphosphate. 3-Phospho-D-glyceroyl phosphate + D-Glucose 1-phosphate <=> 3-Phospho-D-glycerate + alpha-D-Glucose 1,6-bisphosphate (R01660, EC 2.7.1.106). Catalysed by glucose-1,6-bisphosphate synthase: PGM2L1 (104029388).
* Cellobiose <=> D-Glucose. Cellobiose + H2O <=> 2 D-Glucose (R00306, EC 3.2.1.21). Catalysed by beta-glucosidase: 104030372.
* Cellodextrin <=> Cellobiose. Cellodextrin + (n-2) H2O <=> (n-2) D-Glucose + Cellobiose (R02887, EC 3.2.1.21). Catalysed by beta-glucosidase: 104030372.
* beta-D-Glucoside <=> D-Glucose. beta-D-Glucoside + H2O <=> D-Glucose + ROH (R03527, EC 3.2.1.21). Catalysed by beta-glucosidase: 104030372.
* UDP-glucuronate <=> D-Glucuronate. UDP-glucuronate + H2O <=> UDP + D-Glucuronate (R08615, EC 2.4.1.17). Catalysed by glucuronosyltransferase: 104025615, 104029472, 104038409, 104038410, 104038996.
* D-Glucuronolactone <=> D-Glucarate. D-Glucuronolactone + NAD+ + 2 H2O <=> D-Glucarate + NADH + H+ (R02957, EC 1.2.1.3). Catalysed by aldehyde dehydrogenase (NAD+): ALDH2, 104029134; aldehyde dehydrogenase family 9 member A1: ALDH9A1; aldehyde dehydrogenase family 7 member A1: ALDH7A1.
* L-Arabitol <=> L-Arabinose. L-Arabitol + NAD+ <=> L-Arabinose + NADH + H+ (R01758, EC 1.1.1.21). Catalysed by aldehyde reductase: 104026696, 104028672, 104033296, 104038548.
* L-Arabitol <=> L-Arabinose. L-Arabitol + NADP+ <=> L-Arabinose + NADPH + H+ (R01759, EC 1.1.1.21). Catalysed by aldehyde reductase: 104026696, 104028672, 104033296, 104038548.
* (GlcNAc)3 (Man)3 (Asn)1 <=> (GlcNAc)3 (LFuc)1 (Man)3 (Asn)1. GDP-L-fucose + G00014 <=> GDP + G10770 (R09319, EC 2.4.1.68). Catalysed by glycoprotein 6-alpha-L-fucosyltransferase: FUT8.
* (Gal)1 (GlcNAc)3 (LFuc)1 (Man)3 (Asn)1 <=> (Gal)1 (GlcNAc)2 (LFuc)1 (Man)3 (Asn)1. G13057 + H2O <=> N-Acetyl-D-glucosamine + G13058 (R09323, EC 3.2.1.52). Catalysed by hexosaminidase: HEXD (104028899).
* Indole-3-acetaldehyde <=> Indole-3-acetate. Indole-3-acetaldehyde + NAD+ + H2O <=> Indole-3-acetate + NADH + H+ (R02678, EC 1.2.1.3). Catalysed by aldehyde dehydrogenase (NAD+): ALDH2, 104029134; aldehyde dehydrogenase family 9 member A1: ALDH9A1; aldehyde dehydrogenase family 7 member A1: ALDH7A1.
* L-Tryptophan <=> Indolepyruvate. L-Tryptophan + H2O + Oxygen <=> Indolepyruvate + Ammonia + Hydrogen peroxide (R00677, EC 1.4.3.2). Catalysed by L-amino-acid oxidase: IL4I1.
* 3,4-Dihydroxyphenylacetaldehyde <=> 3,4-Dihydroxyphenylacetate. 3,4-Dihydroxyphenylacetaldehyde + NAD+ + H2O <=> 3,4-Dihydroxyphenylacetate + NADH + H+ (R03300, EC 1.2.1.5). Catalysed by aldehyde dehydrogenase (NAD(P)+): 104035968.
* 3,4-Dihydroxyphenylacetaldehyde <=> 3,4-Dihydroxyphenylacetate. 3,4-Dihydroxyphenylacetaldehyde + NADP+ + H2O <=> 3,4-Dihydroxyphenylacetate + NADPH + H+ (R03302, EC 1.2.1.5). Catalysed by aldehyde dehydrogenase (NAD(P)+): 104035968.
* L-Formylkynurenine <=> Formylanthranilate. L-Formylkynurenine + H2O <=> Formylanthranilate + L-Alanine (R03936, EC 3.7.1.3). Catalysed by kynureninase: KYNU.
* Anthranilate <=> L-Kynurenine. L-Kynurenine + H2O <=> Anthranilate + L-Alanine (R00987, EC 3.7.1.3). Catalysed by kynureninase: KYNU.
* L-Kynurenine <=> 4-(2-Aminophenyl)-2,4-dioxobutanoate. L-Kynurenine + 2-Oxoglutarate <=> 4-(2-Aminophenyl)-2,4-dioxobutanoate + L-Glutamate (R01956, EC 2.6.1.7). Catalysed by kynurenine---oxoglutarate transaminase / cysteine-S-conjugate beta-lyase / glutamine---phenylpyruvate transaminase: KYAT1, KYAT3; kynurenine/2-aminoadipate aminotransferase: AADAT.
* 3-Hydroxyanthranilate <=> Cinnavalininate. 2 3-Hydroxyanthranilate + 4 Oxygen <=> Cinnavalininate + 2 Superoxide + 2 Hydrogen peroxide + 2 H+ (R02670, EC 1.11.1.6). Catalysed by catalase: CAT.
* 1-Methylnicotinamide <=> N1-Methyl-4-pyridone-5-carboxamide. 1-Methylnicotinamide + Oxygen + H2O <=> N1-Methyl-4-pyridone-5-carboxamide + Hydrogen peroxide + H+ (R04085, EC 1.2.3.1). Catalysed by aldehyde oxidase: AOX1.
* 1-Methylnicotinamide <=> N1-Methyl-2-pyridone-5-carboxamide. 1-Methylnicotinamide + Oxygen + H2O <=> N1-Methyl-2-pyridone-5-carboxamide + Hydrogen peroxide + H+ (R08408, EC 1.2.3.1). Catalysed by aldehyde oxidase: AOX1.
* Nicotinate D-ribonucleotide <=> Deamino-NAD+. Deamino-NAD+ + H2O <=> AMP + Nicotinate D-ribonucleotide (R03004, EC 3.6.1.22, 3.6.1.9). Catalysed by ectonucleotide pyrophosphatase/phosphodiesterase family member 1/3: ENPP1, ENPP3; NAD+ diphosphatase: NUDT12 (104023702), NUDT13 (104032660).
* Nicotinate D-ribonucleotide <=> Nicotinate D-ribonucleoside. Nicotinate D-ribonucleotide + H2O <=> Nicotinate D-ribonucleoside + Orthophosphate (R03346, EC 3.1.3.5). Catalysed by 5'-nucleotidase: NT5C, NT5C2, NT5C1A, NT5C1B, NT5M, 104038609.
* Nicotinate D-ribonucleoside <=> Nicotinate. Nicotinate D-ribonucleoside + Orthophosphate <=> Nicotinate + alpha-D-Ribose 1-phosphate + H+ (R02295, EC 2.4.2.1). Catalysed by purine-nucleoside phosphorylase: PNP.
* Nicotinate D-ribonucleotide <=> Nicotinate D-ribonucleoside. Nicotinate D-ribonucleotide + ADP <=> Nicotinate D-ribonucleoside + ATP (R03347, EC 2.7.1.173). Catalysed by nicotinamide/nicotinate riboside kinase: 104026244, NMRK2 (104029638), NMRK1 (104030100).
* NAD+ <=> Nicotinamide. NAD+ + H2O <=> Nicotinamide + ADP-ribose (R00102, EC 3.2.2.6). Catalysed by ADP-ribosyl cyclase 1: CD38 (104026992); ADP-ribosyl cyclase 2: BST1 (104030339); NAD(+) hydrolase SARM1: SARM1 (104029490).
* NAD+ <=> NADP+. ATP + NAD+ <=> ADP + NADP+ (R00104, EC 2.7.1.23). Catalysed by NAD+ kinase: NADK (104025052), NADK2 (104030829).
* NAD+ <=> Nicotinamide. NAD+ + Histone N6-acetyl-L-lysine + H2O <=> Nicotinamide + Histone-L-lysine + O-Acetyl-ADP-ribose + H+ (R10633, EC 2.3.1.286). Catalysed by NAD-dependent protein deacetylase sirtuin 1: SIRT1 (104030674); NAD-dependent protein deacetylase sirtuin 3: SIRT3 (104035100); NAD-dependent protein deacetylase/lipoamidase sirtuin 4: SIRT4 (104032626); NAD-dependent protein deacetylase sirtuin 5: SIRT5 (104034383); NAD-dependent protein deacetylase sirtuin 6: SIRT6 (104024538); NAD-dependent protein deacetylase sirtuin 7: SIRT7 (104023707).
* NAD+ <=> Nicotinamide. NAD+ + Protein N6-acetyl-L-lysine + H2O <=> Nicotinamide + Protein lysine + O-Acetyl-ADP-ribose + H+ (R10634, EC 2.3.1.286). Catalysed by NAD-dependent protein deacetylase sirtuin 1: SIRT1; NAD-dependent protein deacetylase sirtuin 3: SIRT3; NAD-dependent protein deacetylase/lipoamidase sirtuin 4: SIRT4; NAD-dependent protein deacetylase sirtuin 5: SIRT5; NAD-dependent protein deacetylase sirtuin 6: SIRT6; NAD-dependent protein deacetylase sirtuin 7: SIRT7.
* NAD+ <=> NADP+. NADPH + NAD+ + H+ <=> NADP+ + NADH + H+ (R13176, EC 7.1.1.1). Catalysed by proton-translocating NAD(P)+ transhydrogenase: NNT (104028033).
* dGDP <=> dGTP. dGTP + Pyruvate <=> dGDP + Phosphoenolpyruvate (R01858, EC 2.7.1.40). Catalysed by pyruvate kinase: PKM.
* dGDP <=> dGMP. ATP + dGMP <=> ADP + dGDP (R02090, EC 2.7.4.8). Catalysed by guanylate kinase: GUK1.
* dCDP <=> dCMP. ATP + dCMP <=> ADP + dCDP (R01665, EC 2.7.4.14). Catalysed by UMP-CMP kinase: CMPK1; UMP-CMP kinase 2, mitochondrial: CMPK2.
* Links Enzyme N6-(lipoyl)lysine + 4-Methyl-2-oxopentanoate and [Dihydrolipoyllysine-residue (2-methylpropanoyl)transferase] S-(3-methylbutanoyl)dihydrolipoyllysine. 4-Methyl-2-oxopentanoate + Enzyme N6-(lipoyl)lysine <=> [Dihydrolipoyllysine-residue (2-methylpropanoyl)transferase] S-(3-methylbutanoyl)dihydrolipoyllysine + CO2 (R01702, EC 1.2.4.4). Catalysed by 2-oxoisovalerate dehydrogenase E1 component subunit beta: BCKDHB.
* L-Arginine <=> N(omega)-Hydroxyarginine. L-Arginine + Oxygen + NADPH + H+ <=> N(omega)-Hydroxyarginine + NADP+ + H2O (R00558, EC 1.14.13.39). Catalysed by nitric-oxide synthase, brain: NOS1 (104029088); nitric-oxide synthase, inducible: NOS2 (104035562).
* N(omega)-Hydroxyarginine <=> Nitric oxide. NADPH + 2 N(omega)-Hydroxyarginine + 2 Oxygen + H+ <=> NADP+ + 2 Nitric oxide + 2 L-Citrulline + 2 H2O (R00111, EC 1.14.13.39). Catalysed by nitric-oxide synthase, brain: NOS1; nitric-oxide synthase, inducible: NOS2.
* 4-Guanidinobutanoate <=> 4-Aminobutanoate. L-Arginine + 4-Aminobutanoate <=> L-Ornithine + 4-Guanidinobutanoate (R01989, EC 2.1.4.1). Catalysed by glycine amidinotransferase: GATM.
* 4-Aminobutanoate <=> Homocarnosine. Homocarnosine + H2O <=> 4-Aminobutanoate + L-Histidine (R01992, EC 3.4.13.18, 3.4.13.20). Catalysed by beta-Ala-His dipeptidase: CNDP1; cytosolic nonspecific dipeptidase: CNDP2.
* 4-Guanidinobutanoate <=> 4-Aminobutanoate. 4-Guanidinobutanoate + H2O <=> 4-Aminobutanoate + Urea (R01990, EC 3.5.3.7). Catalysed by taurocyamine/4-guanidinobutanoate/3-guanidinopropanoate hydrolase: AGMAT (104036300).
* D-Arginine <=> 5-Guanidino-2-oxopentanoate. D-Arginine + H2O + Oxygen <=> 5-Guanidino-2-oxopentanoate + Ammonia + Hydrogen peroxide (R02923, EC 1.4.3.3). Catalysed by D-amino-acid oxidase: DAO.
* L-Citrulline <=> L-Arginine. 2 L-Arginine + 4 Oxygen + 3 NADPH + 3 H+ <=> 2 Nitric oxide + 2 L-Citrulline + 3 NADP+ + 4 H2O (R00557, EC 1.14.13.39). Catalysed by nitric-oxide synthase, brain: NOS1; nitric-oxide synthase, inducible: NOS2.
* Pyridoxamine phosphate <=> Pyridoxamine. ATP + Pyridoxamine <=> ADP + Pyridoxamine phosphate (R02493, EC 2.7.1.35). Catalysed by pyridoxine kinase: PDXK.
* Pyridoxamine phosphate <=> Pyridoxamine. Pyridoxamine + Orthophosphate <=> Pyridoxamine phosphate + H2O (R02494, EC 3.1.3.74). Catalysed by pyridoxal phosphate phosphatase PHOSPHO2: PHOSPHO2.
* D-Gluconic acid <=> D-Glucono-1,5-lactone. D-Glucono-1,5-lactone + H2O <=> D-Gluconic acid (R01519, EC 3.1.1.17). Catalysed by gluconolactonase: 104025738, 104034536.
* D-Gluconic acid <=> 6-Phospho-D-gluconate. ATP + D-Gluconic acid <=> ADP + 6-Phospho-D-gluconate (R01737, EC 2.7.1.12). Catalysed by gluconokinase: IDNK (104032567).
* Tryptamine <=> Indole-3-acetaldehyde. Tryptamine + H2O + Oxygen <=> Indole-3-acetaldehyde + Ammonia + Hydrogen peroxide (R02173, EC 1.4.3.4). Catalysed by monoamine oxidase: 104035456, 104035466.
* Pregnenolone <=> 3beta-Hydroxypregn-5-en-20-one sulfate. Pregnenolone + 3'-Phosphoadenylyl sulfate <=> 3beta-Hydroxypregn-5-en-20-one sulfate + Adenosine 3',5'-bisphosphate (R08978, EC 2.8.2.2). Catalysed by alcohol sulfotransferase: 104034486.
* 11beta-Hydroxyandrost-4-ene-3,17-dione <=> Adrenosterone. 11beta-Hydroxyandrost-4-ene-3,17-dione + NADP+ <=> Adrenosterone + NADPH + H+ (R04758, EC 1.1.1.146). Catalysed by corticosteroid 11-beta-dehydrogenase isozyme 1: 104024449, HSD11B1L, 104036604.
* Androstenedione <=> 5alpha-Androstane-3,17-dione. 5alpha-Androstane-3,17-dione + NADP+ <=> Androstenedione + NADPH + H+ (R10242, EC 1.3.1.22). Catalysed by 3-oxo-5-alpha-steroid 4-dehydrogenase 1: SRD5A1; 3-oxo-5-alpha-steroid 4-dehydrogenase 2: SRD5A2; 3-oxo-5-alpha-steroid 4-dehydrogenase 3 / polyprenol reductase: SRD5A3.
* 5alpha-Androstane-3,17-dione <=> Dihydrotestosterone. 5alpha-Androstane-3,17-dione + NADPH + H+ <=> Dihydrotestosterone + NADP+ (R13220, EC 1.1.1.64). Catalysed by testosterone 17beta-dehydrogenase (NADP+): HSD17B3.
* Androsterone <=> 5alpha-Androstane-3,17-dione. Androsterone + NAD+ <=> 5alpha-Androstane-3,17-dione + NADH + H+ (R02476, EC 1.1.1.-). Catalysed by retinol dehydrogenase / 3alpha-hydroxysteroid dehydrogenase: DHRS9.
* Androsterone <=> Androsterone glucuronide. Androsterone + UDP-glucuronate <=> Androsterone glucuronide + UDP (R02478, EC 2.4.1.17). Catalysed by glucuronosyltransferase: 104025615, 104029472, 104038409, 104038410, 104038996.
* Progesterone <=> 5beta-Pregnane-3,20-dione. 5beta-Pregnane-3,20-dione + Acceptor <=> Progesterone + Reduced acceptor (R02215, EC 1.3.99.6). Catalysed by 3-oxo-5-beta-steroid 4-dehydrogenase: AKR1D1.
* Progesterone <=> 5beta-Pregnane-3,20-dione. Progesterone + NADPH + H+ <=> 5beta-Pregnane-3,20-dione + NADP+ (R02219, EC 1.3.1.3). Catalysed by 3-oxo-5-beta-steroid 4-dehydrogenase: AKR1D1.
* Dehydroepiandrosterone <=> Dehydroepiandrosterone sulfate. 3'-Phosphoadenylyl sulfate + Dehydroepiandrosterone <=> Adenosine 3',5'-bisphosphate + Dehydroepiandrosterone sulfate (R03405, EC 2.8.2.2). Catalysed by alcohol sulfotransferase: 104034486.
* Estrone <=> Estradiol-17beta. Estradiol-17beta + NAD+ <=> Estrone + NADH + H+ (R02352, EC 1.1.1.62). Catalysed by 17beta-estradiol 17-dehydrogenase / very-long-chain 3-oxoacyl-CoA reductase: HSD17B12 (104030016); 17beta-estradiol 17-dehydrogenase / 3alpha(17beta)-hydroxysteroid dehydrogenase (NAD+): HSD17B2; 17beta-estradiol 17-dehydrogenase / 3beta-hydroxysteroid 3-dehydrogenase: HSD17B7.
* Estradiol-17beta <=> 19-Oxotestosterone. 19-Oxotestosterone + Oxygen + [Reduced NADPH---hemoprotein reductase] <=> Estradiol-17beta + Formate + [Oxidized NADPH---hemoprotein reductase] + H2O (R03087, EC 1.14.14.14). Catalysed by aromatase: CYP19A1.
* 19-Oxotestosterone <=> 19-Hydroxytestosterone. 19-Hydroxytestosterone + [Reduced NADPH---hemoprotein reductase] + Oxygen <=> 19-Oxotestosterone + [Oxidized NADPH---hemoprotein reductase] + 2 H2O (R04761, EC 1.14.14.14). Catalysed by aromatase: CYP19A1.
* 19-Hydroxytestosterone <=> Testosterone. Testosterone + [Reduced NADPH---hemoprotein reductase] + Oxygen <=> 19-Hydroxytestosterone + [Oxidized NADPH---hemoprotein reductase] + H2O (R02501, EC 1.14.14.14). Catalysed by aromatase: CYP19A1.
* Testosterone <=> Androstenediol. Testosterone + H+ + NADH <=> Androstenediol + NAD+ (R02499, EC 1.1.1.145, 5.3.3.1). Catalysed by 3beta-hydroxy-Delta5-steroid dehydrogenase / steroid Delta-isomerase: 104035039.
* Estriol <=> 16alpha-Hydroxyestrone. Estriol + NAD+ <=> 16alpha-Hydroxyestrone + NADH + H+ (R04681, EC 1.1.1.62). Catalysed by 17beta-estradiol 17-dehydrogenase / very-long-chain 3-oxoacyl-CoA reductase: HSD17B12; 17beta-estradiol 17-dehydrogenase / 3alpha(17beta)-hydroxysteroid dehydrogenase (NAD+): HSD17B2; 17beta-estradiol 17-dehydrogenase / 3beta-hydroxysteroid 3-dehydrogenase: HSD17B7.
* Estriol <=> 16alpha-Hydroxyestrone. Estriol + NADP+ <=> 16alpha-Hydroxyestrone + NADPH + H+ (R04682, EC 1.1.1.62). Catalysed by 17beta-estradiol 17-dehydrogenase / very-long-chain 3-oxoacyl-CoA reductase: HSD17B12; 17beta-estradiol 17-dehydrogenase / 3alpha(17beta)-hydroxysteroid dehydrogenase (NAD+): HSD17B2; 17beta-estradiol 17-dehydrogenase / 3beta-hydroxysteroid 3-dehydrogenase: HSD17B7.
* Estrone <=> Estradiol-17beta. Estradiol-17beta + NADP+ <=> Estrone + NADPH + H+ (R02353, EC 1.1.1.62). Catalysed by 17beta-estradiol 17-dehydrogenase / very-long-chain 3-oxoacyl-CoA reductase: HSD17B12; 17beta-estradiol 17-dehydrogenase / 3alpha(17beta)-hydroxysteroid dehydrogenase (NAD+): HSD17B2; 17beta-estradiol 17-dehydrogenase / 3beta-hydroxysteroid 3-dehydrogenase: HSD17B7.
* Estrone <=> 16alpha-Hydroxyestrone. Estrone + H+ + Oxygen + NADPH <=> 16alpha-Hydroxyestrone + NADP+ + H2O (R02356, EC 1.14.14.1). Catalysed by cytochrome P450 family 3 subfamily A: 104031415, 104035981.
* Thymidine <=> dTMP. ATP + Thymidine <=> ADP + dTMP (R01567, EC 2.7.1.21). Catalysed by thymidine kinase: TK2 (104031161), TK1 (104034379).
* dTMP <=> dTDP. dTDP + H2O <=> dTMP + Orthophosphate (R02092, EC 3.6.1.5). Catalysed by apyrase: 104033773, ENTPD1, ENTPD3, ENTPD8.
* dTDP <=> dTTP. dTTP + H2O <=> dTDP + Orthophosphate (R02095, EC 3.6.1.5). Catalysed by apyrase: 104033773, ENTPD1, ENTPD3, ENTPD8.
* dTTP <=> dTMP. dTTP + H2O <=> dTMP + Diphosphate (R11323, EC 3.6.1.9, 3.6.1.-). Catalysed by ectonucleotide pyrophosphatase/phosphodiesterase family member 1/3: ENPP1, ENPP3; putative bifunctional nucleoside triphosphate pyrophosphatase / methyltransferase: ASMTL.
* Thymidine <=> dTMP. dTMP + H2O <=> Thymidine + Orthophosphate (R01569, EC 3.1.3.5, 3.1.3.89). Catalysed by 5'-nucleotidase: NT5C, NT5C2, NT5C1A, NT5C1B, NT5M, 104038609; 5'-deoxynucleotidase: 104029213.
* iGb3-Cer + UDP-N-acetyl-D-galactosamine <=> iGb4-Cer. UDP-N-acetyl-D-galactosamine + iGb3-Cer <=> UDP + iGb4-Cer (R11321, EC 2.4.1.79). Catalysed by galactosylgalactosylglucosylceramide beta-D-acetylgalactosaminyltransferase: B3GALNT1.
* iGb4-Cer + UDP-N-acetyl-D-galactosamine <=> (Gal)2 (GalNAc)2 (Glc)1 (Cer)1. UDP-N-acetyl-D-galactosamine + iGb4-Cer <=> UDP + G02977 (R11322, EC 2.4.1.88). Catalysed by globoside alpha-N-acetylgalactosaminyltransferase: GBGT1 (104024593).
* Thomsen-Friedenreich antigen <=> Sialyl T antigen. CMP-N-acetylneuraminate + Thomsen-Friedenreich antigen <=> CMP + Sialyl T antigen (R05913, EC 2.4.3.4). Catalysed by beta-galactoside alpha-2,3-sialyltransferase (sialyltransferase 4A): ST3GAL1 (104035546); beta-galactoside alpha-2,3-sialyltransferase (sialyltransferase 4B): ST3GAL2 (104034393).
* Sialyl T antigen <=> (Gal)1 (GalNAc)1 (Neu5Ac)2 (Ser/Thr)1. CMP-N-acetylneuraminate + Sialyl T antigen <=> CMP + G00027 (R05914, EC 2.4.3.3, 2.4.3.7). Catalysed by N-acetylgalactosaminide alpha-2,6-sialyltransferase (sialyltransferase 7C): ST6GALNAC3 (104030460); N-acetylgalactosaminide alpha-2,6-sialyltransferase (sialyltransferase 7D): ST6GALNAC4 (104025045); alpha-N-acetylgalactosaminide alpha-2,6-sialyltransferase (sialyltransferase 7A): ST6GALNAC1 (104034652); alpha-N-acetylgalactosaminide alpha-2,6-sialyltransferase (sialyltransferase 7B): ST6GALNAC2 (104031588).
* (GalNAc)1 (GlcNAc)1 (Ser/Thr)1 <=> (Gal)1 (GalNAc)1 (GlcNAc)1 (Ser/Thr)1. UDP-D-galactose + G00031 <=> UDP + G00032 (R07628, EC 2.4.1.-). Catalysed by beta-1,4-galactosyltransferase 5: B4GALT5.
* Biotin <=> Biotinyl-5'-AMP. ATP + Biotin <=> Diphosphate + Biotinyl-5'-AMP (R01074, EC 6.3.4.10, 6.3.4.11, 6.3.4.15, 6.3.4.9). Catalysed by biotin---protein ligase: 104037019.
* Biotinyl-5'-AMP <=> Holo-[carboxylase]. Biotinyl-5'-AMP + Apo-[carboxylase] <=> AMP + Holo-[carboxylase] (R05145, EC 6.3.4.10, 6.3.4.11, 6.3.4.15, 6.3.4.9). Catalysed by biotin---protein ligase: 104037019.
* HCO3- <=> CO2. HCO3- + H+ <=> CO2 + H2O (R10092, EC 4.2.1.1). Catalysed by carbonic anhydrase: 104024718, CA5A (104025221), CA12 (104025841), CA9 (104025886), 104026309, 104027379, 104027745, CA8 (104027949), 104029033, CA7 (104035113), CA6 (104037587); carbonic anhydrase 2: 104036482; carbonic anhydrase 4: CA4 (104028491).
* Starch <=> Dextrin. Starch <=> Dextrin + Maltose (R02112, EC 3.2.1.1). Catalysed by alpha-amylase: 104024264, 104029193.
* Maltodextrin <=> Maltose. Maltodextrin + H2O <=> Maltose (R11262, EC 3.2.1.1). Catalysed by alpha-amylase: 104024264, 104029193.
* Maltose <=> D-Glucose. Maltose + H2O <=> 2 D-Glucose (R00028, EC 3.2.1.20). Catalysed by lysosomal alpha-glucosidase: GAA; neutral alpha-glucosidase C: GANC.
* 6-Pyruvoyltetrahydropterin <=> 6-Lactoyl-5,6,7,8-tetrahydropterin. 6-Lactoyl-5,6,7,8-tetrahydropterin + NADP+ <=> 6-Pyruvoyltetrahydropterin + NADPH + H+ (R04285, EC 1.1.1.184, 1.1.1.21). Catalysed by aldehyde reductase: 104026696, 104028672, 104033296, 104038548; carbonyl reductase 1: 104034190.
* 6-Lactoyl-5,6,7,8-tetrahydropterin <=> Tetrahydrobiopterin. Tetrahydrobiopterin + NADP+ <=> 6-Lactoyl-5,6,7,8-tetrahydropterin + NADPH + H+ (R01813, EC 1.1.1.153). Catalysed by sepiapterin reductase: SPR.
* Tetrahydrobiopterin <=> Dihydrobiopterin. Dihydrobiopterin + NADH + H+ <=> Tetrahydrobiopterin + NAD+ (R01793, EC 1.5.1.34). Catalysed by dihydropteridine reductase: QDPR (104027910).
* 7,8-Dihydrobiopterin <=> Sepiapterin. 7,8-Dihydrobiopterin + NADP+ <=> Sepiapterin + NADPH + H+ (R02975, EC 1.1.1.153, 1.1.1.184). Catalysed by sepiapterin reductase: SPR; carbonyl reductase 1: 104034190.
* Tetrahydrobiopterin <=> Dihydrobiopterin. Dihydrobiopterin + NADPH + H+ <=> Tetrahydrobiopterin + NADP+ (R01794, EC 1.5.1.34). Catalysed by dihydropteridine reductase: QDPR.
* Tetrahydrobiopterin <=> 4a-Hydroxytetrahydrobiopterin. L-Phenylalanine + Tetrahydrobiopterin + Oxygen <=> L-Tyrosine + 4a-Hydroxytetrahydrobiopterin (R07211, EC 1.14.16.1). Catalysed by phenylalanine-4-hydroxylase: PAH.
* 4a-Hydroxytetrahydrobiopterin <=> Dihydrobiopterin. 4a-Hydroxytetrahydrobiopterin <=> Dihydrobiopterin + H2O (R04734, EC 4.2.1.96). Catalysed by 4a-hydroxytetrahydrobiopterin dehydratase: PCBD1 (104038797).
* Tetrahydrobiopterin <=> 4a-Hydroxytetrahydrobiopterin. L-Tyrosine + Tetrahydrobiopterin + Oxygen <=> 3,4-Dihydroxy-L-phenylalanine + 4a-Hydroxytetrahydrobiopterin (R07212, EC 1.14.16.2). Catalysed by tyrosine 3-monooxygenase: 104027349, TH.
* Tetrahydrobiopterin <=> 4a-Hydroxytetrahydrobiopterin. L-Tryptophan + Tetrahydrobiopterin + Oxygen <=> 5-Hydroxy-L-tryptophan + 4a-Hydroxytetrahydrobiopterin (R07213, EC 1.14.16.4). Catalysed by tryptophan 5-monooxygenase: TPH1, TPH2.
* Tetrahydrobiopterin <=> 6-(1'-Hydroxy-2'-oxopropyl)-tetrahydropterin. Tetrahydrobiopterin + NADP+ <=> 6-(1'-Hydroxy-2'-oxopropyl)-tetrahydropterin + NADPH + H+ (R11764, EC 1.1.1.21). Catalysed by aldehyde reductase: 104026696, 104028672, 104033296, 104038548.
* 6-(1'-Hydroxy-2'-oxopropyl)-tetrahydropterin <=> 6-Pyruvoyltetrahydropterin. 6-(1'-Hydroxy-2'-oxopropyl)-tetrahydropterin + NADP+ <=> 6-Pyruvoyltetrahydropterin + NADPH + H+ (R11763, EC 1.1.1.153). Catalysed by sepiapterin reductase: SPR.
* Tetrahydrobiopterin <=> 7,8-Dihydrobiopterin. Tetrahydrobiopterin + NADP+ <=> 7,8-Dihydrobiopterin + NADPH + H+ (R11765, EC 1.5.1.3). Catalysed by dihydrofolate reductase: DHFR.
* Naringenin <=> Naringenin 7-O-beta-D-glucoside. Naringenin 7-O-beta-D-glucoside + H2O <=> Naringenin + beta-D-Glucose (R13081, EC 3.2.1.21). Catalysed by beta-glucosidase: 104030372.
* N-Acetylneuraminate <=> N-Acetyl-D-mannosamine. N-Acetylneuraminate <=> N-Acetyl-D-mannosamine + Pyruvate (R01811, EC 4.1.3.3). Catalysed by N-acetylneuraminate lyase: NPL (104035445).
* Tyramine <=> 4-Hydroxyphenylacetaldehyde. Tyramine + H2O + Oxygen <=> 4-Hydroxyphenylacetaldehyde + Ammonia + Hydrogen peroxide (R02382, EC 1.4.3.21, 1.4.3.4). Catalysed by monoamine oxidase: 104035456, 104035466; primary-amine oxidase: 104024216, 104031261, 104039084.
* Very-long-chain acyl-CoA <=> Very-long-chain trans-2,3-dehydroacyl-CoA. Very-long-chain acyl-CoA + NADP+ <=> Very-long-chain trans-2,3-dehydroacyl-CoA + NADPH + H+ (R10828, EC 1.3.1.93). Catalysed by very-long-chain enoyl-CoA reductase: TECR (104025245).
* 1,3-Diaminopropane <=> 3-Aminopropanal. 1,3-Diaminopropane + Oxygen + H2O <=> 3-Aminopropanal + Ammonia + Hydrogen peroxide (R03139, EC 1.4.3.21). Catalysed by primary-amine oxidase: 104024216, 104031261, 104039084.
* (S)-4-Hydroxymandelonitrile <=> Dhurrin. Dhurrin + H2O <=> (S)-4-Hydroxymandelonitrile + beta-D-Glucose (R10035, EC 3.2.1.21). Catalysed by beta-glucosidase: 104030372.
* Sphinganine 1-phosphate <=> Ethanolamine phosphate. Sphinganine 1-phosphate <=> Ethanolamine phosphate + Hexadecanal (R02464, EC 4.1.2.27). Catalysed by sphinganine-1-phosphate aldolase: SGPL1.
* Ethanolamine phosphate <=> Acetaldehyde. Ethanolamine phosphate + H2O <=> Acetaldehyde + Ammonia + Orthophosphate (R00748, EC 4.2.3.2). Catalysed by ethanolamine-phosphate phospho-lyase: ETNPPL (104035415).
* Sphinganine <=> Dihydroceramide. Dihydroceramide + H2O <=> Fatty acid + Sphinganine (R06518, EC 3.5.1.23). Catalysed by dihydroceramidase: ACER3 (104028092); acid ceramidase: ASAH1; neutral ceramidase: ASAH2.
* Sphinganine <=> Sphinganine 1-phosphate. Sphinganine 1-phosphate + H2O <=> Sphinganine + Orthophosphate (R06520, EC 3.1.3.4). Catalysed by phospholipid phosphatase: PLPP3, PLPP1, PLPP2; sphingosine-1-phosphate phosphotase 2: SGPP2 (104023768).
* Phytosphingosine <=> Phytoceramide. Phytoceramide + H2O <=> Fatty acid + Phytosphingosine (R06528, EC 3.5.1.23). Catalysed by acid ceramidase: ASAH1; neutral ceramidase: ASAH2.
* N-Acylsphingosine <=> Ceramide 1-phosphate. ATP + N-Acylsphingosine <=> ADP + Ceramide 1-phosphate (R01495, EC 2.7.1.138). Catalysed by ceramide kinase: CERK (104028027).
* N-Acylsphingosine <=> Sphingosine. Acyl-CoA + Sphingosine <=> CoA + N-Acylsphingosine (R01496, EC 2.3.1.291, 2.3.1.297, 2.3.1.298, 2.3.1.299). Catalysed by sphingoid base N-stearoyltransferase: CERS1; sphingoid base N-palmitoyltransferase: CERS5, CERS6; very-long-chain ceramide synthase: 104029310, 104038972; very-long-chain ceramide synthase / ultra-long-chain ceramide synthase: CERS3.
* Sphingosine <=> Psychosine. UDP-alpha-D-galactose + Sphingosine <=> UDP + Psychosine (R01928, EC 2.4.1.47). Catalysed by ceramide galactosyltransferase: 104036395.
* Sphingosine <=> Sphingosine 1-phosphate. Sphingosine 1-phosphate + H2O <=> Sphingosine + Orthophosphate (R06521, EC 3.1.3.4). Catalysed by phospholipid phosphatase: PLPP3, PLPP1, PLPP2; sphingosine-1-phosphate phosphotase 2: SGPP2.
* Sphingosine <=> Psychosine. Psychosine + H2O <=> D-Galactose + Sphingosine (R13179, EC 3.2.1.46). Catalysed by galactosylceramidase: GALC (104033234).
* N-Acylsphingosine <=> Glucosylceramide. Glucosylceramide + H2O <=> D-Glucose + N-Acylsphingosine (R01498, EC 3.2.1.45). Catalysed by glucosylceramidase: 104027773, GBA1 (104037316); non-lysosomal glucosylceramidase: GBA2 (104024737).
* N-Acylsphingosine <=> Sphingomyelin. Sphingomyelin + H2O <=> N-Acylsphingosine + Choline phosphate (R02541, EC 3.1.4.12). Catalysed by sphingomyelin phosphodiesterase 3: SMPD3 (104029694); sphingomyelin phosphodiesterase 4: SMPD4 (104038024); ectonucleotide pyrophosphatase/phosphodiesterase family member 7: ENPP7 (104038462).
* N-Acylsphingosine <=> Galactosylceramide. Galactosylceramide + H2O <=> D-Galactose + N-Acylsphingosine (R03617, EC 3.2.1.46). Catalysed by galactosylceramidase: GALC.
* Galactosylceramide <=> GM4. Galactosylceramide + N-Acetylneuraminate <=> GM4 + H2O (R04018, EC 3.2.1.18). Catalysed by sialidase-2/3/4: NEU2 (104029444), NEU4 (104031684).
* Galactosylceramide <=> Sulfatide. Sulfatide + H2O <=> Galactosylceramide + Sulfate (R04856, EC 3.1.6.8). Catalysed by arylsulfatase A: ARSA (104035798).
* N-Acylsphingosine <=> Ceramide 1-phosphate. Ceramide 1-phosphate + H2O <=> N-Acylsphingosine + Orthophosphate (R06522, EC 3.1.3.4). Catalysed by phospholipid phosphatase: PLPP3, PLPP1, PLPP2; sphingosine-1-phosphate phosphotase 2: SGPP2.
* N-Acylsphingosine <=> Sphingomyelin. N-Acylsphingosine + Phosphatidylcholine <=> Sphingomyelin + 1,2-Diacyl-sn-glycerol (R08969, EC 2.7.8.27). Catalysed by sphingomyelin synthase / ceramide phosphoethanolamine synthase / phosphatidylethanolamine phospholipase C: SGMS1 (104031847), SGMS2 (104038408).
* S-(Hydroxymethyl)glutathione <=> S-Formylglutathione. S-(Hydroxymethyl)glutathione + NAD+ <=> S-Formylglutathione + NADH + H+ (R06983, EC 1.1.1.284). Catalysed by S-(hydroxymethyl)glutathione dehydrogenase / alcohol dehydrogenase: 104030471.
* S-Formylglutathione <=> Formate. S-Formylglutathione + H2O <=> Formate + Glutathione (R00527, EC 3.1.2.12). Catalysed by S-formylglutathione hydrolase: ESD (104037856).
* (GlcNAc)2 (Man)5 (Asn)1 <=> (GlcNAc)3 (Man)5 (Asn)1. UDP-N-acetyl-D-glucosamine + G00012 <=> UDP + G00013 (R05983, EC 2.4.1.101). Catalysed by alpha-1,3-mannosyl-glycoprotein beta-1,2-N-acetylglucosaminyltransferase: MGAT1 (104023975).
* (GalNAc)2 (GlcA)1 (S)2 <=> DWA-2. G12336 + H2O <=> DWA-2 + N-Acetylgalactosamine 4-sulfate (R07825, EC 3.2.1.35). Catalysed by hyaluronoglucosaminidase: 104024537, 104025264, SPAM1, HYAL2.
* Dopamine <=> 3,4-Dihydroxyphenylacetaldehyde. Dopamine + H2O + Oxygen <=> 3,4-Dihydroxyphenylacetaldehyde + Ammonia + Hydrogen peroxide (R04300, EC 1.4.3.21, 1.4.3.4). Catalysed by monoamine oxidase: 104035456, 104035466; primary-amine oxidase: 104024216, 104031261, 104039084.
* Dopamine <=> 3-Methoxytyramine. S-Adenosyl-L-methionine + Dopamine <=> S-Adenosyl-L-homocysteine + 3-Methoxytyramine (R04301, EC 2.1.1.6). Catalysed by catechol O-methyltransferase: COMT (104031904).
* 3-Methoxytyramine <=> 3-Methoxy-4-hydroxyphenylacetaldehyde. 3-Methoxytyramine + H2O + Oxygen <=> 3-Methoxy-4-hydroxyphenylacetaldehyde + Hydrogen peroxide + Ammonia (R04890, EC 1.4.3.4). Catalysed by monoamine oxidase: 104035456, 104035466.
* 3-Methoxy-4-hydroxyphenylacetaldehyde <=> Homovanillate. 3-Methoxy-4-hydroxyphenylacetaldehyde + NAD+ + H2O <=> Homovanillate + NADH + H+ (R04888, EC 1.2.1.5). Catalysed by aldehyde dehydrogenase (NAD(P)+): 104035968.
* Homovanillate <=> 3,4-Dihydroxyphenylacetate. S-Adenosyl-L-methionine + 3,4-Dihydroxyphenylacetate <=> S-Adenosyl-L-homocysteine + Homovanillate (R03304, EC 2.1.1.6). Catalysed by catechol O-methyltransferase: COMT.
* 3-Methoxy-4-hydroxyphenylacetaldehyde <=> Homovanillate. 3-Methoxy-4-hydroxyphenylacetaldehyde + NADP+ + H2O <=> Homovanillate + NADPH + H+ (R04889, EC 1.2.1.5). Catalysed by aldehyde dehydrogenase (NAD(P)+): 104035968.
* Propanoate <=> Propanoyl-CoA. ATP + Propanoate + CoA <=> AMP + Diphosphate + Propanoyl-CoA (R00925, EC 6.2.1.1). Catalysed by acetyl-CoA synthetase: ACSS1, 104033602, ACSS2.

The pathway described above: Metabolic pathways - Pelecanus crispus (Dalmatian pelican)
KEGG pathway pcri01100
